One subsystem of GCA_025148125.1 (dienerlab/2026_strain_course), a genome-scale metabolic model of an organism or community that the file does not name: 3 reactions and 4 genes.

1. N-Acetyl-D-glucosamine-6-phosphate amidohydrolase, EC 3.5.1.25
   H2O + N-Acetyl-D-glucosamine 6-phosphate → Acetate + D-Glucosamine phosphate  (cytosol)
   Genes: CP102267_1_198 or CP102267_1_4168
   KEGG R02059; MetaNetX MNXR95528

2. N-Acetyl-D-galactosamine 6-phosphate amidohydrolase, EC 3.5.1.25
   H2O + N-Acetyl-D-galactosamine 6-phosphate ⇌ Acetate + D-Galactosamine 6-phosphate  (cytosol)
   Genes: CP102267_1_198 or CP102267_1_4168
   KEGG R05168; MetaNetX MNXR109369

3. ATP:D-tagatose-6-phosphate 1-phosphotransferase, EC 2.7.1.11
   ATP + D-Tagatose 6-phosphate → H+ + ADP + D-Tagatose 1,6-biphosphate  (cytosol)
   Genes: CP102267_1_309 or CP102267_1_69
   KEGG R03236; MetaNetX MNXR102509

Subsystem: D-galactosamine and N-acetyl-D-galactosamine degradation